One subsystem of genome-scale metabolic model for Pseudomonas aeruginosa PAO1 (medeirosfilho1/Integration-paeruginosa), a genome-scale metabolic model of Pseudomonas aeruginosa PAO1: 1187 reactions and 49 genes (part 9 of 26).

384. Lipid A GlcNII C3-prime palmitoyltransferase (PE, outer leaflet of ourter membrane)
   phosphatidylethanolamine dihexadecanoyl [periplasm] + Pseudomonas aeruginosa LPS - glycoform1||modified Lipid A|GlcNI-C2-C12:0-secondary-C12:0|GlcNI-C3-C10:0|GlcNII-C2prime-C12:0-secondary-C12:0|GlcNII-C3prime-C10:0|GlcNI-C1-AraN GlcNII-C1prime-AraN [extracellular] -> 2-Acyl-sn-glycero-3-phosphoethanolamine (n-C16:0) [periplasm] + Pseudomonas aeruginosa LPS - glycoform1||modified Lipid A|GlcNI-C2-C12:0-secondary-C12:0|GlcNI-C3-C10:0|GlcNII-C2prime-C12:0-secondary-C12:0|GlcNII-C3prime-C10:0-secondary-C16:0|GlcNI-C1-AraN GlcNII-C1prime-AraN [extracellular]
   Genes: PA1343
   Note: PROTEIN_ASSOCIATION: PagP
PROTEIN_CLASS: 2.3.1.-
SOURCE: Curation
DGR: null
DGR_ERROR: null
KEGG: null
METACYC: null
BIGG: null
IMO1056: null
KEGG_PATHWAY: null
METACYC_PATHWAY: null
MODELSEED_PATHWAY: null
REFERENCES: null

385. Lipid A GlcNI C3 C10:0(3-OH) hydrolysis
   H2O [periplasm] + Pseudomonas aeruginosa LPS - glycoform1||modified Lipid A|GlcNI-C2-C12:0-secondary-C12:0|GlcNI-C3-C10:0|GlcNII-C2prime-C12:0-secondary-C12:0|GlcNII-C3prime-C10:0-secondary-C16:0|GlcNI-C1-AraN GlcNII-C1prime-AraN [extracellular] -> H+ [periplasm] + Pseudomonas aeruginosa LPS - glycoform1||modified Lipid A|GlcNI-C2-C12:0-secondary-C12:0|GlcNI-C3|GlcNII-C2prime-C12:0-secondary-C12:0|GlcNII-C3prime-C10:0-secondary-C16:0|GlcNI-C1-AraN GlcNII-C1prime-AraN [extracellular] + (R)-3-hydroxydecanoate [periplasm]
   Genes: pagL [PA4661]
   Note: PROTEIN_ASSOCIATION: PagL
PROTEIN_CLASS: 3.1.-.-
SOURCE: Curation
DGR: null
DGR_ERROR: null
KEGG: null
METACYC: null
BIGG: null
IMO1056: null
KEGG_PATHWAY: null
METACYC_PATHWAY: null
MODELSEED_PATHWAY: null
REFERENCES: null

386. Lipid A GlcNII C3-prime palmitoyltransferase (PG, outer leaflet of ourter membrane)
   Phosphatidylglycerol dihexadecanoyl [periplasm] + Pseudomonas aeruginosa LPS - glycoform1||modified Lipid A|GlcNI-C2-C12:0-secondary-C12:0|GlcNI-C3-C10:0|GlcNII-C2prime-C12:0-secondary-C12:0|GlcNII-C3prime-C10:0|GlcNI-C1-AraN GlcNII-C1prime-AraN [extracellular] -> 2-Acyl-sn-glycero-3-phosphoglycerol hexadecanoyl [periplasm] + Pseudomonas aeruginosa LPS - glycoform1||modified Lipid A|GlcNI-C2-C12:0-secondary-C12:0|GlcNI-C3-C10:0|GlcNII-C2prime-C12:0-secondary-C12:0|GlcNII-C3prime-C10:0-secondary-C16:0|GlcNI-C1-AraN GlcNII-C1prime-AraN [extracellular]
   Genes: PA1343
   Note: PROTEIN_ASSOCIATION: PagP
PROTEIN_CLASS: 2.3.1.-
SOURCE: Curation
DGR: null
DGR_ERROR: null
KEGG: null
METACYC: null
BIGG: null
IMO1056: null
KEGG_PATHWAY: null
METACYC_PATHWAY: null
MODELSEED_PATHWAY: null
REFERENCES: null

387. Lipid A GlcNII C3-prime palmitoyltransferase (PC, outer leaflet of ourter membrane)
   Pseudomonas aeruginosa LPS - glycoform1||modified Lipid A|GlcNI-C2-C12:0-secondary-C12:0|GlcNI-C3-C10:0|GlcNII-C2prime-C12:0-secondary-C12:0|GlcNII-C3prime-C10:0|GlcNI-C1-AraN GlcNII-C1prime-AraN [extracellular] + 1,2-Dihexadecanoyl-sn-glycero-3-phosphocholine [periplasm] -> Pseudomonas aeruginosa LPS - glycoform1||modified Lipid A|GlcNI-C2-C12:0-secondary-C12:0|GlcNI-C3-C10:0|GlcNII-C2prime-C12:0-secondary-C12:0|GlcNII-C3prime-C10:0-secondary-C16:0|GlcNI-C1-AraN GlcNII-C1prime-AraN [extracellular] + 2-Acyl-sn-glycero-3-phosphocholine hexadecanoyl [periplasm]
   Genes: PA1343
   Note: PROTEIN_ASSOCIATION: PagP
PROTEIN_CLASS: 2.3.1.-
SOURCE: Curation
DGR: null
DGR_ERROR: null
KEGG: null
METACYC: null
BIGG: null
IMO1056: null
KEGG_PATHWAY: null
METACYC_PATHWAY: null
MODELSEED_PATHWAY: null
REFERENCES: null

388. Lipid A GlcNII C3-prime palmitoyltransferase (PE, outer leaflet of ourter membrane)
   phosphatidylethanolamine dihexadecanoyl [periplasm] + Pseudomonas aeruginosa LPS - glycoform1||modified Lipid A|GlcNI-C2-C12:0|GlcNI-C3-C10:0|GlcNII-C2prime-C12:0-secondary-C12:0|GlcNII-C3prime-C10:0|GlcNI-C1-AraN GlcNII-C1prime-AraN [extracellular] -> 2-Acyl-sn-glycero-3-phosphoethanolamine (n-C16:0) [periplasm] + Pseudomonas aeruginosa LPS - glycoform1||modified Lipid A|GlcNI-C2-C12:0|GlcNI-C3-C10:0|GlcNII-C2prime-C12:0-secondary-C12:0|GlcNII-C3prime-C10:0-secondary-C16:0|GlcNI-C1-AraN GlcNII-C1prime-AraN [extracellular]
   Genes: PA1343
   Note: PROTEIN_ASSOCIATION: PagP
PROTEIN_CLASS: 2.3.1.-
SOURCE: Curation
DGR: null
DGR_ERROR: null
KEGG: null
METACYC: null
BIGG: null
IMO1056: null
KEGG_PATHWAY: null
METACYC_PATHWAY: null
MODELSEED_PATHWAY: null
REFERENCES: null

389. Lipid A GlcNI C3 C10:0(3-OH) hydrolysis
   H2O [periplasm] + Pseudomonas aeruginosa LPS - glycoform1||modified Lipid A|GlcNI-C2-C12:0|GlcNI-C3-C10:0|GlcNII-C2prime-C12:0-secondary-C12:0|GlcNII-C3prime-C10:0-secondary-C16:0|GlcNI-C1-AraN GlcNII-C1prime-AraN [extracellular] -> H+ [periplasm] + Pseudomonas aeruginosa LPS - glycoform1||modified Lipid A|GlcNI-C2-C12:0|GlcNI-C3|GlcNII-C2prime-C12:0-secondary-C12:0|GlcNII-C3prime-C10:0-secondary-C16:0|GlcNI-C1-AraN GlcNII-C1prime-AraN [extracellular] + (R)-3-hydroxydecanoate [periplasm]
   Genes: pagL [PA4661]
   Note: PROTEIN_ASSOCIATION: PagL
PROTEIN_CLASS: 3.1.-.-
SOURCE: Curation
DGR: null
DGR_ERROR: null
KEGG: null
METACYC: null
BIGG: null
IMO1056: null
KEGG_PATHWAY: null
METACYC_PATHWAY: null
MODELSEED_PATHWAY: null
REFERENCES: null

390. Lipid A GlcNII C3-prime palmitoyltransferase (PG, outer leaflet of ourter membrane)
   Phosphatidylglycerol dihexadecanoyl [periplasm] + Pseudomonas aeruginosa LPS - glycoform1||modified Lipid A|GlcNI-C2-C12:0|GlcNI-C3-C10:0|GlcNII-C2prime-C12:0-secondary-C12:0|GlcNII-C3prime-C10:0|GlcNI-C1-AraN GlcNII-C1prime-AraN [extracellular] -> 2-Acyl-sn-glycero-3-phosphoglycerol hexadecanoyl [periplasm] + Pseudomonas aeruginosa LPS - glycoform1||modified Lipid A|GlcNI-C2-C12:0|GlcNI-C3-C10:0|GlcNII-C2prime-C12:0-secondary-C12:0|GlcNII-C3prime-C10:0-secondary-C16:0|GlcNI-C1-AraN GlcNII-C1prime-AraN [extracellular]
   Genes: PA1343
   Note: PROTEIN_ASSOCIATION: PagP
PROTEIN_CLASS: 2.3.1.-
SOURCE: Curation
DGR: null
DGR_ERROR: null
KEGG: null
METACYC: null
BIGG: null
IMO1056: null
KEGG_PATHWAY: null
METACYC_PATHWAY: null
MODELSEED_PATHWAY: null
REFERENCES: null

391. Lipid A GlcNII C3-prime palmitoyltransferase (PC, outer leaflet of ourter membrane)
   Pseudomonas aeruginosa LPS - glycoform1||modified Lipid A|GlcNI-C2-C12:0|GlcNI-C3-C10:0|GlcNII-C2prime-C12:0-secondary-C12:0|GlcNII-C3prime-C10:0|GlcNI-C1-AraN GlcNII-C1prime-AraN [extracellular] + 1,2-Dihexadecanoyl-sn-glycero-3-phosphocholine [periplasm] -> Pseudomonas aeruginosa LPS - glycoform1||modified Lipid A|GlcNI-C2-C12:0|GlcNI-C3-C10:0|GlcNII-C2prime-C12:0-secondary-C12:0|GlcNII-C3prime-C10:0-secondary-C16:0|GlcNI-C1-AraN GlcNII-C1prime-AraN [extracellular] + 2-Acyl-sn-glycero-3-phosphocholine hexadecanoyl [periplasm]
   Genes: PA1343
   Note: PROTEIN_ASSOCIATION: PagP
PROTEIN_CLASS: 2.3.1.-
SOURCE: Curation
DGR: null
DGR_ERROR: null
KEGG: null
METACYC: null
BIGG: null
IMO1056: null
KEGG_PATHWAY: null
METACYC_PATHWAY: null
MODELSEED_PATHWAY: null
REFERENCES: null

392. Lipid A GlcNII C3-prime palmitoyltransferase (PE, outer leaflet of ourter membrane)
   phosphatidylethanolamine dihexadecanoyl [periplasm] + Pseudomonas aeruginosa LPS - glycoform1||modified Lipid A|GlcNI-C2-C12:0-secondary-C12:0|GlcNI-C3-C10:0|GlcNII-C2prime-C12:0|GlcNII-C3prime-C10:0|GlcNI-C1-AraN [extracellular] -> 2-Acyl-sn-glycero-3-phosphoethanolamine (n-C16:0) [periplasm] + Pseudomonas aeruginosa LPS - glycoform1||modified Lipid A|GlcNI-C2-C12:0-secondary-C12:0|GlcNI-C3-C10:0|GlcNII-C2prime-C12:0|GlcNII-C3prime-C10:0-secondary-C16:0|GlcNI-C1-AraN [extracellular]
   Genes: PA1343
   Note: PROTEIN_ASSOCIATION: PagP
PROTEIN_CLASS: 2.3.1.-
SOURCE: Curation
DGR: null
DGR_ERROR: null
KEGG: null
METACYC: null
BIGG: null
IMO1056: null
KEGG_PATHWAY: null
METACYC_PATHWAY: null
MODELSEED_PATHWAY: null
REFERENCES: null

393. Lipid A GlcNI C3 C10:0(3-OH) hydrolysis
   H2O [periplasm] + Pseudomonas aeruginosa LPS - glycoform1||modified Lipid A|GlcNI-C2-C12:0-secondary-C12:0|GlcNI-C3-C10:0|GlcNII-C2prime-C12:0|GlcNII-C3prime-C10:0-secondary-C16:0|GlcNI-C1-AraN [extracellular] -> H+ [periplasm] + Pseudomonas aeruginosa LPS - glycoform1||modified Lipid A|GlcNI-C2-C12:0-secondary-C12:0|GlcNI-C3|GlcNII-C2prime-C12:0|GlcNII-C3prime-C10:0-secondary-C16:0|GlcNI-C1-AraN [extracellular] + (R)-3-hydroxydecanoate [periplasm]
   Genes: pagL [PA4661]
   Note: PROTEIN_ASSOCIATION: PagL
PROTEIN_CLASS: 3.1.-.-
SOURCE: Curation
DGR: null
DGR_ERROR: null
KEGG: null
METACYC: null
BIGG: null
IMO1056: null
KEGG_PATHWAY: null
METACYC_PATHWAY: null
MODELSEED_PATHWAY: null
REFERENCES: null

394. Lipid A GlcNII C3-prime palmitoyltransferase (PG, outer leaflet of ourter membrane)
   Phosphatidylglycerol dihexadecanoyl [periplasm] + Pseudomonas aeruginosa LPS - glycoform1||modified Lipid A|GlcNI-C2-C12:0-secondary-C12:0|GlcNI-C3-C10:0|GlcNII-C2prime-C12:0|GlcNII-C3prime-C10:0|GlcNI-C1-AraN [extracellular] -> 2-Acyl-sn-glycero-3-phosphoglycerol hexadecanoyl [periplasm] + Pseudomonas aeruginosa LPS - glycoform1||modified Lipid A|GlcNI-C2-C12:0-secondary-C12:0|GlcNI-C3-C10:0|GlcNII-C2prime-C12:0|GlcNII-C3prime-C10:0-secondary-C16:0|GlcNI-C1-AraN [extracellular]
   Genes: PA1343
   Note: PROTEIN_ASSOCIATION: PagP
PROTEIN_CLASS: 2.3.1.-
SOURCE: Curation
DGR: null
DGR_ERROR: null
KEGG: null
METACYC: null
BIGG: null
IMO1056: null
KEGG_PATHWAY: null
METACYC_PATHWAY: null
MODELSEED_PATHWAY: null
REFERENCES: null

395. Lipid A GlcNII C3-prime palmitoyltransferase (PC, outer leaflet of ourter membrane)
   Pseudomonas aeruginosa LPS - glycoform1||modified Lipid A|GlcNI-C2-C12:0-secondary-C12:0|GlcNI-C3-C10:0|GlcNII-C2prime-C12:0|GlcNII-C3prime-C10:0|GlcNI-C1-AraN [extracellular] + 1,2-Dihexadecanoyl-sn-glycero-3-phosphocholine [periplasm] -> Pseudomonas aeruginosa LPS - glycoform1||modified Lipid A|GlcNI-C2-C12:0-secondary-C12:0|GlcNI-C3-C10:0|GlcNII-C2prime-C12:0|GlcNII-C3prime-C10:0-secondary-C16:0|GlcNI-C1-AraN [extracellular] + 2-Acyl-sn-glycero-3-phosphocholine hexadecanoyl [periplasm]
   Genes: PA1343
   Note: PROTEIN_ASSOCIATION: PagP
PROTEIN_CLASS: 2.3.1.-
SOURCE: Curation
DGR: null
DGR_ERROR: null
KEGG: null
METACYC: null
BIGG: null
IMO1056: null
KEGG_PATHWAY: null
METACYC_PATHWAY: null
MODELSEED_PATHWAY: null
REFERENCES: null

396. Lipid A GlcNII C3-prime palmitoyltransferase (PE, outer leaflet of ourter membrane)
   phosphatidylethanolamine dihexadecanoyl [periplasm] + Pseudomonas aeruginosa LPS - glycoform1||modified Lipid A|GlcNI-C2-C12:0-secondary-C12:0|GlcNI-C3-C10:0|GlcNII-C2prime-C12:0-secondary-C12:0|GlcNII-C3prime-C10:0|GlcNI-C1-AraN [extracellular] -> 2-Acyl-sn-glycero-3-phosphoethanolamine (n-C16:0) [periplasm] + Pseudomonas aeruginosa LPS - glycoform1||modified Lipid A|GlcNI-C2-C12:0-secondary-C12:0|GlcNI-C3-C10:0|GlcNII-C2prime-C12:0-secondary-C12:0|GlcNII-C3prime-C10:0-secondary-C16:0|GlcNI-C1-AraN [extracellular]
   Genes: PA1343
   Note: PROTEIN_ASSOCIATION: PagP
PROTEIN_CLASS: 2.3.1.-
SOURCE: Curation
DGR: null
DGR_ERROR: null
KEGG: null
METACYC: null
BIGG: null
IMO1056: null
KEGG_PATHWAY: null
METACYC_PATHWAY: null
MODELSEED_PATHWAY: null
REFERENCES: null

397. Lipid A GlcNI C3 C10:0(3-OH) hydrolysis
   H2O [periplasm] + Pseudomonas aeruginosa LPS - glycoform1||modified Lipid A|GlcNI-C2-C12:0-secondary-C12:0|GlcNI-C3-C10:0|GlcNII-C2prime-C12:0-secondary-C12:0|GlcNII-C3prime-C10:0-secondary-C16:0|GlcNI-C1-AraN [extracellular] -> H+ [periplasm] + Pseudomonas aeruginosa LPS - glycoform1||modified Lipid A|GlcNI-C2-C12:0-secondary-C12:0|GlcNI-C3|GlcNII-C2prime-C12:0-secondary-C12:0|GlcNII-C3prime-C10:0-secondary-C16:0|GlcNI-C1-AraN [extracellular] + (R)-3-hydroxydecanoate [periplasm]
   Genes: pagL [PA4661]
   Note: PROTEIN_ASSOCIATION: PagL
PROTEIN_CLASS: 3.1.-.-
SOURCE: Curation
DGR: null
DGR_ERROR: null
KEGG: null
METACYC: null
BIGG: null
IMO1056: null
KEGG_PATHWAY: null
METACYC_PATHWAY: null
MODELSEED_PATHWAY: null
REFERENCES: null

398. Lipid A GlcNII C3-prime palmitoyltransferase (PG, outer leaflet of ourter membrane)
   Phosphatidylglycerol dihexadecanoyl [periplasm] + Pseudomonas aeruginosa LPS - glycoform1||modified Lipid A|GlcNI-C2-C12:0-secondary-C12:0|GlcNI-C3-C10:0|GlcNII-C2prime-C12:0-secondary-C12:0|GlcNII-C3prime-C10:0|GlcNI-C1-AraN [extracellular] -> 2-Acyl-sn-glycero-3-phosphoglycerol hexadecanoyl [periplasm] + Pseudomonas aeruginosa LPS - glycoform1||modified Lipid A|GlcNI-C2-C12:0-secondary-C12:0|GlcNI-C3-C10:0|GlcNII-C2prime-C12:0-secondary-C12:0|GlcNII-C3prime-C10:0-secondary-C16:0|GlcNI-C1-AraN [extracellular]
   Genes: PA1343
   Note: PROTEIN_ASSOCIATION: PagP
PROTEIN_CLASS: 2.3.1.-
SOURCE: Curation
DGR: null
DGR_ERROR: null
KEGG: null
METACYC: null
BIGG: null
IMO1056: null
KEGG_PATHWAY: null
METACYC_PATHWAY: null
MODELSEED_PATHWAY: null
REFERENCES: null

399. Lipid A GlcNII C3-prime palmitoyltransferase (PC, outer leaflet of ourter membrane)
   Pseudomonas aeruginosa LPS - glycoform1||modified Lipid A|GlcNI-C2-C12:0-secondary-C12:0|GlcNI-C3-C10:0|GlcNII-C2prime-C12:0-secondary-C12:0|GlcNII-C3prime-C10:0|GlcNI-C1-AraN [extracellular] + 1,2-Dihexadecanoyl-sn-glycero-3-phosphocholine [periplasm] -> Pseudomonas aeruginosa LPS - glycoform1||modified Lipid A|GlcNI-C2-C12:0-secondary-C12:0|GlcNI-C3-C10:0|GlcNII-C2prime-C12:0-secondary-C12:0|GlcNII-C3prime-C10:0-secondary-C16:0|GlcNI-C1-AraN [extracellular] + 2-Acyl-sn-glycero-3-phosphocholine hexadecanoyl [periplasm]
   Genes: PA1343
   Note: PROTEIN_ASSOCIATION: PagP
PROTEIN_CLASS: 2.3.1.-
SOURCE: Curation
DGR: null
DGR_ERROR: null
KEGG: null
METACYC: null
BIGG: null
IMO1056: null
KEGG_PATHWAY: null
METACYC_PATHWAY: null
MODELSEED_PATHWAY: null
REFERENCES: null

400. Lipid A GlcNII C3-prime palmitoyltransferase (PE, outer leaflet of ourter membrane)
   phosphatidylethanolamine dihexadecanoyl [periplasm] + Pseudomonas aeruginosa LPS - glycoform1||modified Lipid A|GlcNI-C2-C12:0|GlcNI-C3-C10:0|GlcNII-C2prime-C12:0|GlcNII-C3prime-C10:0|GlcNI-C1-AraN GlcNII-C1prime-AraN [extracellular] -> 2-Acyl-sn-glycero-3-phosphoethanolamine (n-C16:0) [periplasm] + Pseudomonas aeruginosa LPS - glycoform1||modified Lipid A|GlcNI-C2-C12:0|GlcNI-C3-C10:0|GlcNII-C2prime-C12:0|GlcNII-C3prime-C10:0-secondary-C16:0|GlcNI-C1-AraN GlcNII-C1prime-AraN [extracellular]
   Genes: PA1343
   Note: PROTEIN_ASSOCIATION: PagP
PROTEIN_CLASS: 2.3.1.-
SOURCE: Curation
DGR: null
DGR_ERROR: null
KEGG: null
METACYC: null
BIGG: null
IMO1056: null
KEGG_PATHWAY: null
METACYC_PATHWAY: null
MODELSEED_PATHWAY: null
REFERENCES: null

401. Lipid A GlcNI C3 C10:0(3-OH) hydrolysis
   H2O [periplasm] + Pseudomonas aeruginosa LPS - glycoform1||modified Lipid A|GlcNI-C2-C12:0|GlcNI-C3-C10:0|GlcNII-C2prime-C12:0|GlcNII-C3prime-C10:0-secondary-C16:0|GlcNI-C1-AraN GlcNII-C1prime-AraN [extracellular] -> H+ [periplasm] + Pseudomonas aeruginosa LPS - glycoform1||modified Lipid A|GlcNI-C2-C12:0|GlcNI-C3|GlcNII-C2prime-C12:0|GlcNII-C3prime-C10:0-secondary-C16:0|GlcNI-C1-AraN GlcNII-C1prime-AraN [extracellular] + (R)-3-hydroxydecanoate [periplasm]
   Genes: pagL [PA4661]
   Note: PROTEIN_ASSOCIATION: PagL
PROTEIN_CLASS: 3.1.-.-
SOURCE: Curation
DGR: null
DGR_ERROR: null
KEGG: null
METACYC: null
BIGG: null
IMO1056: null
KEGG_PATHWAY: null
METACYC_PATHWAY: null
MODELSEED_PATHWAY: null
REFERENCES: null

402. Lipid A GlcNII C3-prime palmitoyltransferase (PG, outer leaflet of ourter membrane)
   Phosphatidylglycerol dihexadecanoyl [periplasm] + Pseudomonas aeruginosa LPS - glycoform1||modified Lipid A|GlcNI-C2-C12:0|GlcNI-C3-C10:0|GlcNII-C2prime-C12:0|GlcNII-C3prime-C10:0|GlcNI-C1-AraN GlcNII-C1prime-AraN [extracellular] -> 2-Acyl-sn-glycero-3-phosphoglycerol hexadecanoyl [periplasm] + Pseudomonas aeruginosa LPS - glycoform1||modified Lipid A|GlcNI-C2-C12:0|GlcNI-C3-C10:0|GlcNII-C2prime-C12:0|GlcNII-C3prime-C10:0-secondary-C16:0|GlcNI-C1-AraN GlcNII-C1prime-AraN [extracellular]
   Genes: PA1343
   Note: PROTEIN_ASSOCIATION: PagP
PROTEIN_CLASS: 2.3.1.-
SOURCE: Curation
DGR: null
DGR_ERROR: null
KEGG: null
METACYC: null
BIGG: null
IMO1056: null
KEGG_PATHWAY: null
METACYC_PATHWAY: null
MODELSEED_PATHWAY: null
REFERENCES: null

403. Lipid A GlcNII C3-prime palmitoyltransferase (PC, outer leaflet of ourter membrane)
   Pseudomonas aeruginosa LPS - glycoform1||modified Lipid A|GlcNI-C2-C12:0|GlcNI-C3-C10:0|GlcNII-C2prime-C12:0|GlcNII-C3prime-C10:0|GlcNI-C1-AraN GlcNII-C1prime-AraN [extracellular] + 1,2-Dihexadecanoyl-sn-glycero-3-phosphocholine [periplasm] -> Pseudomonas aeruginosa LPS - glycoform1||modified Lipid A|GlcNI-C2-C12:0|GlcNI-C3-C10:0|GlcNII-C2prime-C12:0|GlcNII-C3prime-C10:0-secondary-C16:0|GlcNI-C1-AraN GlcNII-C1prime-AraN [extracellular] + 2-Acyl-sn-glycero-3-phosphocholine hexadecanoyl [periplasm]
   Genes: PA1343
   Note: PROTEIN_ASSOCIATION: PagP
PROTEIN_CLASS: 2.3.1.-
SOURCE: Curation
DGR: null
DGR_ERROR: null
KEGG: null
METACYC: null
BIGG: null
IMO1056: null
KEGG_PATHWAY: null
METACYC_PATHWAY: null
MODELSEED_PATHWAY: null
REFERENCES: null

404. Lipid A GlcNII C3-prime palmitoyltransferase (PE, outer leaflet of ourter membrane)
   phosphatidylethanolamine dihexadecanoyl [periplasm] + Pseudomonas aeruginosa LPS - glycoform1||modified Lipid A|GlcNI-C2-C12:0-secondary-C12:0|GlcNI-C3-C10:0|GlcNII-C2prime-C12:0|GlcNII-C3prime-C10:0|GlcNI-C1-AraN GlcNII-C1prime-AraN [extracellular] -> 2-Acyl-sn-glycero-3-phosphoethanolamine (n-C16:0) [periplasm] + Pseudomonas aeruginosa LPS - glycoform1||modified Lipid A|GlcNI-C2-C12:0-secondary-C12:0|GlcNI-C3-C10:0|GlcNII-C2prime-C12:0|GlcNII-C3prime-C10:0-secondary-C16:0|GlcNI-C1-AraN GlcNII-C1prime-AraN [extracellular]
   Genes: PA1343
   Note: PROTEIN_ASSOCIATION: PagP
PROTEIN_CLASS: 2.3.1.-
SOURCE: Curation
DGR: null
DGR_ERROR: null
KEGG: null
METACYC: null
BIGG: null
IMO1056: null
KEGG_PATHWAY: null
METACYC_PATHWAY: null
MODELSEED_PATHWAY: null
REFERENCES: null

405. Lipid A GlcNI C3 C10:0(3-OH) hydrolysis
   H2O [periplasm] + Pseudomonas aeruginosa LPS - glycoform1||modified Lipid A|GlcNI-C2-C12:0-secondary-C12:0|GlcNI-C3-C10:0|GlcNII-C2prime-C12:0|GlcNII-C3prime-C10:0-secondary-C16:0|GlcNI-C1-AraN GlcNII-C1prime-AraN [extracellular] -> H+ [periplasm] + Pseudomonas aeruginosa LPS - glycoform1||modified Lipid A|GlcNI-C2-C12:0-secondary-C12:0|GlcNI-C3|GlcNII-C2prime-C12:0|GlcNII-C3prime-C10:0-secondary-C16:0|GlcNI-C1-AraN GlcNII-C1prime-AraN [extracellular] + (R)-3-hydroxydecanoate [periplasm]
   Genes: pagL [PA4661]
   Note: PROTEIN_ASSOCIATION: PagL
PROTEIN_CLASS: 3.1.-.-
SOURCE: Curation
DGR: null
DGR_ERROR: null
KEGG: null
METACYC: null
BIGG: null
IMO1056: null
KEGG_PATHWAY: null
METACYC_PATHWAY: null
MODELSEED_PATHWAY: null
REFERENCES: null

406. Lipid A GlcNII C3-prime palmitoyltransferase (PG, outer leaflet of ourter membrane)
   Phosphatidylglycerol dihexadecanoyl [periplasm] + Pseudomonas aeruginosa LPS - glycoform1||modified Lipid A|GlcNI-C2-C12:0-secondary-C12:0|GlcNI-C3-C10:0|GlcNII-C2prime-C12:0|GlcNII-C3prime-C10:0|GlcNI-C1-AraN GlcNII-C1prime-AraN [extracellular] -> 2-Acyl-sn-glycero-3-phosphoglycerol hexadecanoyl [periplasm] + Pseudomonas aeruginosa LPS - glycoform1||modified Lipid A|GlcNI-C2-C12:0-secondary-C12:0|GlcNI-C3-C10:0|GlcNII-C2prime-C12:0|GlcNII-C3prime-C10:0-secondary-C16:0|GlcNI-C1-AraN GlcNII-C1prime-AraN [extracellular]
   Genes: PA1343
   Note: PROTEIN_ASSOCIATION: PagP
PROTEIN_CLASS: 2.3.1.-
SOURCE: Curation
DGR: null
DGR_ERROR: null
KEGG: null
METACYC: null
BIGG: null
IMO1056: null
KEGG_PATHWAY: null
METACYC_PATHWAY: null
MODELSEED_PATHWAY: null
REFERENCES: null

407. Lipid A GlcNII C3-prime palmitoyltransferase (PC, outer leaflet of ourter membrane)
   Pseudomonas aeruginosa LPS - glycoform1||modified Lipid A|GlcNI-C2-C12:0-secondary-C12:0|GlcNI-C3-C10:0|GlcNII-C2prime-C12:0|GlcNII-C3prime-C10:0|GlcNI-C1-AraN GlcNII-C1prime-AraN [extracellular] + 1,2-Dihexadecanoyl-sn-glycero-3-phosphocholine [periplasm] -> Pseudomonas aeruginosa LPS - glycoform1||modified Lipid A|GlcNI-C2-C12:0-secondary-C12:0|GlcNI-C3-C10:0|GlcNII-C2prime-C12:0|GlcNII-C3prime-C10:0-secondary-C16:0|GlcNI-C1-AraN GlcNII-C1prime-AraN [extracellular] + 2-Acyl-sn-glycero-3-phosphocholine hexadecanoyl [periplasm]
   Genes: PA1343
   Note: PROTEIN_ASSOCIATION: PagP
PROTEIN_CLASS: 2.3.1.-
SOURCE: Curation
DGR: null
DGR_ERROR: null
KEGG: null
METACYC: null
BIGG: null
IMO1056: null
KEGG_PATHWAY: null
METACYC_PATHWAY: null
MODELSEED_PATHWAY: null
REFERENCES: null

408. Lipid A GlcNII C3-prime palmitoyltransferase (PE, outer leaflet of ourter membrane)
   phosphatidylethanolamine dihexadecanoyl [periplasm] + Pseudomonas aeruginosa LPS - glycoform1||modified Lipid A|GlcNI-C2-C12:0-secondary-C12:0|GlcNI-C3-C10:0|GlcNII-C2prime-C12:0|GlcNII-C3prime-C10:0|GlcNII-C1prime-AraN [extracellular] -> 2-Acyl-sn-glycero-3-phosphoethanolamine (n-C16:0) [periplasm] + Pseudomonas aeruginosa LPS - glycoform1||modified Lipid A|GlcNI-C2-C12:0-secondary-C12:0|GlcNI-C3-C10:0|GlcNII-C2prime-C12:0|GlcNII-C3prime-C10:0-secondary-C16:0|GlcNII-C1prime-AraN [extracellular]
   Genes: PA1343
   Note: PROTEIN_ASSOCIATION: PagP
PROTEIN_CLASS: 2.3.1.-
SOURCE: Curation
DGR: null
DGR_ERROR: null
KEGG: null
METACYC: null
BIGG: null
IMO1056: null
KEGG_PATHWAY: null
METACYC_PATHWAY: null
MODELSEED_PATHWAY: null
REFERENCES: null

409. Lipid A GlcNI C3 C10:0(3-OH) hydrolysis
   H2O [periplasm] + Pseudomonas aeruginosa LPS - glycoform1||modified Lipid A|GlcNI-C2-C12:0-secondary-C12:0|GlcNI-C3-C10:0|GlcNII-C2prime-C12:0|GlcNII-C3prime-C10:0-secondary-C16:0|GlcNII-C1prime-AraN [extracellular] -> H+ [periplasm] + Pseudomonas aeruginosa LPS - glycoform1||modified Lipid A|GlcNI-C2-C12:0-secondary-C12:0|GlcNI-C3|GlcNII-C2prime-C12:0|GlcNII-C3prime-C10:0-secondary-C16:0|GlcNII-C1prime-AraN [extracellular] + (R)-3-hydroxydecanoate [periplasm]
   Genes: pagL [PA4661]
   Note: PROTEIN_ASSOCIATION: PagL
PROTEIN_CLASS: 3.1.-.-
SOURCE: Curation
DGR: null
DGR_ERROR: null
KEGG: null
METACYC: null
BIGG: null
IMO1056: null
KEGG_PATHWAY: null
METACYC_PATHWAY: null
MODELSEED_PATHWAY: null
REFERENCES: null

410. Lipid A GlcNII C3-prime palmitoyltransferase (PG, outer leaflet of ourter membrane)
   Phosphatidylglycerol dihexadecanoyl [periplasm] + Pseudomonas aeruginosa LPS - glycoform1||modified Lipid A|GlcNI-C2-C12:0-secondary-C12:0|GlcNI-C3-C10:0|GlcNII-C2prime-C12:0|GlcNII-C3prime-C10:0|GlcNII-C1prime-AraN [extracellular] -> 2-Acyl-sn-glycero-3-phosphoglycerol hexadecanoyl [periplasm] + Pseudomonas aeruginosa LPS - glycoform1||modified Lipid A|GlcNI-C2-C12:0-secondary-C12:0|GlcNI-C3-C10:0|GlcNII-C2prime-C12:0|GlcNII-C3prime-C10:0-secondary-C16:0|GlcNII-C1prime-AraN [extracellular]
   Genes: PA1343
   Note: PROTEIN_ASSOCIATION: PagP
PROTEIN_CLASS: 2.3.1.-
SOURCE: Curation
DGR: null
DGR_ERROR: null
KEGG: null
METACYC: null
BIGG: null
IMO1056: null
KEGG_PATHWAY: null
METACYC_PATHWAY: null
MODELSEED_PATHWAY: null
REFERENCES: null

411. Lipid A GlcNII C3-prime palmitoyltransferase (PC, outer leaflet of ourter membrane)
   Pseudomonas aeruginosa LPS - glycoform1||modified Lipid A|GlcNI-C2-C12:0-secondary-C12:0|GlcNI-C3-C10:0|GlcNII-C2prime-C12:0|GlcNII-C3prime-C10:0|GlcNII-C1prime-AraN [extracellular] + 1,2-Dihexadecanoyl-sn-glycero-3-phosphocholine [periplasm] -> Pseudomonas aeruginosa LPS - glycoform1||modified Lipid A|GlcNI-C2-C12:0-secondary-C12:0|GlcNI-C3-C10:0|GlcNII-C2prime-C12:0|GlcNII-C3prime-C10:0-secondary-C16:0|GlcNII-C1prime-AraN [extracellular] + 2-Acyl-sn-glycero-3-phosphocholine hexadecanoyl [periplasm]
   Genes: PA1343
   Note: PROTEIN_ASSOCIATION: PagP
PROTEIN_CLASS: 2.3.1.-
SOURCE: Curation
DGR: null
DGR_ERROR: null
KEGG: null
METACYC: null
BIGG: null
IMO1056: null
KEGG_PATHWAY: null
METACYC_PATHWAY: null
MODELSEED_PATHWAY: null
REFERENCES: null

412. Lipid A GlcNII C3-prime palmitoyltransferase (PE, outer leaflet of ourter membrane)
   phosphatidylethanolamine dihexadecanoyl [periplasm] + Pseudomonas aeruginosa LPS - glycoform1||modified Lipid A|GlcNI-C2-C12:0|GlcNI-C3-C10:0|GlcNII-C2prime-C12:0|GlcNII-C3prime-C10:0|GlcNI-C1-AraN [extracellular] -> 2-Acyl-sn-glycero-3-phosphoethanolamine (n-C16:0) [periplasm] + Pseudomonas aeruginosa LPS - glycoform1||modified Lipid A|GlcNI-C2-C12:0|GlcNI-C3-C10:0|GlcNII-C2prime-C12:0|GlcNII-C3prime-C10:0-secondary-C16:0|GlcNI-C1-AraN [extracellular]
   Genes: PA1343
   Note: PROTEIN_ASSOCIATION: PagP
PROTEIN_CLASS: 2.3.1.-
SOURCE: Curation
DGR: null
DGR_ERROR: null
KEGG: null
METACYC: null
BIGG: null
IMO1056: null
KEGG_PATHWAY: null
METACYC_PATHWAY: null
MODELSEED_PATHWAY: null
REFERENCES: null

413. Lipid A GlcNI C3 C10:0(3-OH) hydrolysis
   H2O [periplasm] + Pseudomonas aeruginosa LPS - glycoform1||modified Lipid A|GlcNI-C2-C12:0|GlcNI-C3-C10:0|GlcNII-C2prime-C12:0|GlcNII-C3prime-C10:0-secondary-C16:0|GlcNI-C1-AraN [extracellular] -> H+ [periplasm] + Pseudomonas aeruginosa LPS - glycoform1||modified Lipid A|GlcNI-C2-C12:0|GlcNI-C3|GlcNII-C2prime-C12:0|GlcNII-C3prime-C10:0-secondary-C16:0|GlcNI-C1-AraN [extracellular] + (R)-3-hydroxydecanoate [periplasm]
   Genes: pagL [PA4661]
   Note: PROTEIN_ASSOCIATION: PagL
PROTEIN_CLASS: 3.1.-.-
SOURCE: Curation
DGR: null
DGR_ERROR: null
KEGG: null
METACYC: null
BIGG: null
IMO1056: null
KEGG_PATHWAY: null
METACYC_PATHWAY: null
MODELSEED_PATHWAY: null
REFERENCES: null

414. Lipid A GlcNII C3-prime palmitoyltransferase (PG, outer leaflet of ourter membrane)
   Phosphatidylglycerol dihexadecanoyl [periplasm] + Pseudomonas aeruginosa LPS - glycoform1||modified Lipid A|GlcNI-C2-C12:0|GlcNI-C3-C10:0|GlcNII-C2prime-C12:0|GlcNII-C3prime-C10:0|GlcNI-C1-AraN [extracellular] -> 2-Acyl-sn-glycero-3-phosphoglycerol hexadecanoyl [periplasm] + Pseudomonas aeruginosa LPS - glycoform1||modified Lipid A|GlcNI-C2-C12:0|GlcNI-C3-C10:0|GlcNII-C2prime-C12:0|GlcNII-C3prime-C10:0-secondary-C16:0|GlcNI-C1-AraN [extracellular]
   Genes: PA1343
   Note: PROTEIN_ASSOCIATION: PagP
PROTEIN_CLASS: 2.3.1.-
SOURCE: Curation
DGR: null
DGR_ERROR: null
KEGG: null
METACYC: null
BIGG: null
IMO1056: null
KEGG_PATHWAY: null
METACYC_PATHWAY: null
MODELSEED_PATHWAY: null
REFERENCES: null

415. Lipid A GlcNII C3-prime palmitoyltransferase (PC, outer leaflet of ourter membrane)
   Pseudomonas aeruginosa LPS - glycoform1||modified Lipid A|GlcNI-C2-C12:0|GlcNI-C3-C10:0|GlcNII-C2prime-C12:0|GlcNII-C3prime-C10:0|GlcNI-C1-AraN [extracellular] + 1,2-Dihexadecanoyl-sn-glycero-3-phosphocholine [periplasm] -> Pseudomonas aeruginosa LPS - glycoform1||modified Lipid A|GlcNI-C2-C12:0|GlcNI-C3-C10:0|GlcNII-C2prime-C12:0|GlcNII-C3prime-C10:0-secondary-C16:0|GlcNI-C1-AraN [extracellular] + 2-Acyl-sn-glycero-3-phosphocholine hexadecanoyl [periplasm]
   Genes: PA1343
   Note: PROTEIN_ASSOCIATION: PagP
PROTEIN_CLASS: 2.3.1.-
SOURCE: Curation
DGR: null
DGR_ERROR: null
KEGG: null
METACYC: null
BIGG: null
IMO1056: null
KEGG_PATHWAY: null
METACYC_PATHWAY: null
MODELSEED_PATHWAY: null
REFERENCES: null

416. Lipid A GlcNII C3-prime palmitoyltransferase (PE, outer leaflet of ourter membrane)
   phosphatidylethanolamine dihexadecanoyl [periplasm] + Pseudomonas aeruginosa LPS - glycoform1||modified Lipid A|GlcNI-C2-C12:0-secondary-C12:0|GlcNI-C3-C10:0|GlcNII-C2prime-C12:0-secondary-C12:0|GlcNII-C3prime-C10:0|GlcNII-C1prime-AraN [extracellular] -> 2-Acyl-sn-glycero-3-phosphoethanolamine (n-C16:0) [periplasm] + Pseudomonas aeruginosa LPS - glycoform1||modified Lipid A|GlcNI-C2-C12:0-secondary-C12:0|GlcNI-C3-C10:0|GlcNII-C2prime-C12:0-secondary-C12:0|GlcNII-C3prime-C10:0-secondary-C16:0|GlcNII-C1prime-AraN [extracellular]
   Genes: PA1343
   Note: PROTEIN_ASSOCIATION: PagP
PROTEIN_CLASS: 2.3.1.-
SOURCE: Curation
DGR: null
DGR_ERROR: null
KEGG: null
METACYC: null
BIGG: null
IMO1056: null
KEGG_PATHWAY: null
METACYC_PATHWAY: null
MODELSEED_PATHWAY: null
REFERENCES: null

417. Lipid A GlcNI C3 C10:0(3-OH) hydrolysis
   H2O [periplasm] + Pseudomonas aeruginosa LPS - glycoform1||modified Lipid A|GlcNI-C2-C12:0-secondary-C12:0|GlcNI-C3-C10:0|GlcNII-C2prime-C12:0-secondary-C12:0|GlcNII-C3prime-C10:0-secondary-C16:0|GlcNII-C1prime-AraN [extracellular] -> H+ [periplasm] + Pseudomonas aeruginosa LPS - glycoform1||modified Lipid A|GlcNI-C2-C12:0-secondary-C12:0|GlcNI-C3|GlcNII-C2prime-C12:0-secondary-C12:0|GlcNII-C3prime-C10:0-secondary-C16:0|GlcNII-C1prime-AraN [extracellular] + (R)-3-hydroxydecanoate [periplasm]
   Genes: pagL [PA4661]
   Note: PROTEIN_ASSOCIATION: PagL
PROTEIN_CLASS: 3.1.-.-
SOURCE: Curation
DGR: null
DGR_ERROR: null
KEGG: null
METACYC: null
BIGG: null
IMO1056: null
KEGG_PATHWAY: null
METACYC_PATHWAY: null
MODELSEED_PATHWAY: null
REFERENCES: null

418. Lipid A GlcNII C3-prime palmitoyltransferase (PG, outer leaflet of ourter membrane)
   Phosphatidylglycerol dihexadecanoyl [periplasm] + Pseudomonas aeruginosa LPS - glycoform1||modified Lipid A|GlcNI-C2-C12:0-secondary-C12:0|GlcNI-C3-C10:0|GlcNII-C2prime-C12:0-secondary-C12:0|GlcNII-C3prime-C10:0|GlcNII-C1prime-AraN [extracellular] -> 2-Acyl-sn-glycero-3-phosphoglycerol hexadecanoyl [periplasm] + Pseudomonas aeruginosa LPS - glycoform1||modified Lipid A|GlcNI-C2-C12:0-secondary-C12:0|GlcNI-C3-C10:0|GlcNII-C2prime-C12:0-secondary-C12:0|GlcNII-C3prime-C10:0-secondary-C16:0|GlcNII-C1prime-AraN [extracellular]
   Genes: PA1343
   Note: PROTEIN_ASSOCIATION: PagP
PROTEIN_CLASS: 2.3.1.-
SOURCE: Curation
DGR: null
DGR_ERROR: null
KEGG: null
METACYC: null
BIGG: null
IMO1056: null
KEGG_PATHWAY: null
METACYC_PATHWAY: null
MODELSEED_PATHWAY: null
REFERENCES: null

419. Lipid A GlcNII C3-prime palmitoyltransferase (PC, outer leaflet of ourter membrane)
   Pseudomonas aeruginosa LPS - glycoform1||modified Lipid A|GlcNI-C2-C12:0-secondary-C12:0|GlcNI-C3-C10:0|GlcNII-C2prime-C12:0-secondary-C12:0|GlcNII-C3prime-C10:0|GlcNII-C1prime-AraN [extracellular] + 1,2-Dihexadecanoyl-sn-glycero-3-phosphocholine [periplasm] -> Pseudomonas aeruginosa LPS - glycoform1||modified Lipid A|GlcNI-C2-C12:0-secondary-C12:0|GlcNI-C3-C10:0|GlcNII-C2prime-C12:0-secondary-C12:0|GlcNII-C3prime-C10:0-secondary-C16:0|GlcNII-C1prime-AraN [extracellular] + 2-Acyl-sn-glycero-3-phosphocholine hexadecanoyl [periplasm]
   Genes: PA1343
   Note: PROTEIN_ASSOCIATION: PagP
PROTEIN_CLASS: 2.3.1.-
SOURCE: Curation
DGR: null
DGR_ERROR: null
KEGG: null
METACYC: null
BIGG: null
IMO1056: null
KEGG_PATHWAY: null
METACYC_PATHWAY: null
MODELSEED_PATHWAY: null
REFERENCES: null

420. Lipid A GlcNII C3-prime palmitoyltransferase (PE, outer leaflet of ourter membrane)
   phosphatidylethanolamine dihexadecanoyl [periplasm] + Pseudomonas aeruginosa LPS - glycoform1||modified Lipid A|GlcNI-C2-C12:0-secondary-C12:0|GlcNI-C3-C10:0|GlcNII-C2prime-C12:0-secondary-C12:0(2-OH)|GlcNII-C3prime-C10:0|GlcNI-C1-AraN [extracellular] -> 2-Acyl-sn-glycero-3-phosphoethanolamine (n-C16:0) [periplasm] + Pseudomonas aeruginosa LPS - glycoform1||modified Lipid A|GlcNI-C2-C12:0-secondary-C12:0|GlcNI-C3-C10:0|GlcNII-C2prime-C12:0-secondary-C12:0(2-OH)|GlcNII-C3prime-C10:0-secondary-C16:0|GlcNI-C1-AraN [extracellular]
   Genes: PA1343
   Note: PROTEIN_ASSOCIATION: PagP
PROTEIN_CLASS: 2.3.1.-
SOURCE: Curation
DGR: null
DGR_ERROR: null
KEGG: null
METACYC: null
BIGG: null
IMO1056: null
KEGG_PATHWAY: null
METACYC_PATHWAY: null
MODELSEED_PATHWAY: null
REFERENCES: null

421. Lipid A GlcNI C3 C10:0(3-OH) hydrolysis
   H2O [periplasm] + Pseudomonas aeruginosa LPS - glycoform1||modified Lipid A|GlcNI-C2-C12:0-secondary-C12:0|GlcNI-C3-C10:0|GlcNII-C2prime-C12:0-secondary-C12:0(2-OH)|GlcNII-C3prime-C10:0-secondary-C16:0|GlcNI-C1-AraN [extracellular] -> H+ [periplasm] + Pseudomonas aeruginosa LPS - glycoform1||modified Lipid A|GlcNI-C2-C12:0-secondary-C12:0|GlcNI-C3|GlcNII-C2prime-C12:0-secondary-C12:0(2-OH)|GlcNII-C3prime-C10:0-secondary-C16:0|GlcNI-C1-AraN [extracellular] + (R)-3-hydroxydecanoate [periplasm]
   Genes: pagL [PA4661]
   Note: PROTEIN_ASSOCIATION: PagL
PROTEIN_CLASS: 3.1.-.-
SOURCE: Curation
DGR: null
DGR_ERROR: null
KEGG: null
METACYC: null
BIGG: null
IMO1056: null
KEGG_PATHWAY: null
METACYC_PATHWAY: null
MODELSEED_PATHWAY: null
REFERENCES: null

422. Lipid A GlcNII C3-prime palmitoyltransferase (PG, outer leaflet of ourter membrane)
   Phosphatidylglycerol dihexadecanoyl [periplasm] + Pseudomonas aeruginosa LPS - glycoform1||modified Lipid A|GlcNI-C2-C12:0-secondary-C12:0|GlcNI-C3-C10:0|GlcNII-C2prime-C12:0-secondary-C12:0(2-OH)|GlcNII-C3prime-C10:0|GlcNI-C1-AraN [extracellular] -> 2-Acyl-sn-glycero-3-phosphoglycerol hexadecanoyl [periplasm] + Pseudomonas aeruginosa LPS - glycoform1||modified Lipid A|GlcNI-C2-C12:0-secondary-C12:0|GlcNI-C3-C10:0|GlcNII-C2prime-C12:0-secondary-C12:0(2-OH)|GlcNII-C3prime-C10:0-secondary-C16:0|GlcNI-C1-AraN [extracellular]
   Genes: PA1343
   Note: PROTEIN_ASSOCIATION: PagP
PROTEIN_CLASS: 2.3.1.-
SOURCE: Curation
DGR: null
DGR_ERROR: null
KEGG: null
METACYC: null
BIGG: null
IMO1056: null
KEGG_PATHWAY: null
METACYC_PATHWAY: null
MODELSEED_PATHWAY: null
REFERENCES: null

423. Lipid A GlcNII C3-prime palmitoyltransferase (PC, outer leaflet of ourter membrane)
   Pseudomonas aeruginosa LPS - glycoform1||modified Lipid A|GlcNI-C2-C12:0-secondary-C12:0|GlcNI-C3-C10:0|GlcNII-C2prime-C12:0-secondary-C12:0(2-OH)|GlcNII-C3prime-C10:0|GlcNI-C1-AraN [extracellular] + 1,2-Dihexadecanoyl-sn-glycero-3-phosphocholine [periplasm] -> Pseudomonas aeruginosa LPS - glycoform1||modified Lipid A|GlcNI-C2-C12:0-secondary-C12:0|GlcNI-C3-C10:0|GlcNII-C2prime-C12:0-secondary-C12:0(2-OH)|GlcNII-C3prime-C10:0-secondary-C16:0|GlcNI-C1-AraN [extracellular] + 2-Acyl-sn-glycero-3-phosphocholine hexadecanoyl [periplasm]
   Genes: PA1343
   Note: PROTEIN_ASSOCIATION: PagP
PROTEIN_CLASS: 2.3.1.-
SOURCE: Curation
DGR: null
DGR_ERROR: null
KEGG: null
METACYC: null
BIGG: null
IMO1056: null
KEGG_PATHWAY: null
METACYC_PATHWAY: null
MODELSEED_PATHWAY: null
REFERENCES: null

424. Lipid A GlcNII C3-prime palmitoyltransferase (PE, outer leaflet of ourter membrane)
   phosphatidylethanolamine dihexadecanoyl [periplasm] + Pseudomonas aeruginosa LPS - glycoform1||modified Lipid A|GlcNI-C2-C12:0-secondary-C12:0(2-OH)|GlcNI-C3-C10:0|GlcNII-C2prime-C12:0-secondary-C12:0|GlcNII-C3prime-C10:0|GlcNII-C1prime-AraN [extracellular] -> 2-Acyl-sn-glycero-3-phosphoethanolamine (n-C16:0) [periplasm] + Pseudomonas aeruginosa LPS - glycoform1||modified Lipid A|GlcNI-C2-C12:0-secondary-C12:0(2-OH)|GlcNI-C3-C10:0|GlcNII-C2prime-C12:0-secondary-C12:0|GlcNII-C3prime-C10:0-secondary-C16:0|GlcNII-C1prime-AraN [extracellular]
   Genes: PA1343
   Note: PROTEIN_ASSOCIATION: PagP
PROTEIN_CLASS: 2.3.1.-
SOURCE: Curation
DGR: null
DGR_ERROR: null
KEGG: null
METACYC: null
BIGG: null
IMO1056: null
KEGG_PATHWAY: null
METACYC_PATHWAY: null
MODELSEED_PATHWAY: null
REFERENCES: null

425. Lipid A GlcNI C3 C10:0(3-OH) hydrolysis
   H2O [periplasm] + Pseudomonas aeruginosa LPS - glycoform1||modified Lipid A|GlcNI-C2-C12:0-secondary-C12:0(2-OH)|GlcNI-C3-C10:0|GlcNII-C2prime-C12:0-secondary-C12:0|GlcNII-C3prime-C10:0-secondary-C16:0|GlcNII-C1prime-AraN [extracellular] -> H+ [periplasm] + Pseudomonas aeruginosa LPS - glycoform1||modified Lipid A|GlcNI-C2-C12:0-secondary-C12:0(2-OH)|GlcNI-C3|GlcNII-C2prime-C12:0-secondary-C12:0|GlcNII-C3prime-C10:0-secondary-C16:0|GlcNII-C1prime-AraN [extracellular] + (R)-3-hydroxydecanoate [periplasm]
   Genes: pagL [PA4661]
   Note: PROTEIN_ASSOCIATION: PagL
PROTEIN_CLASS: 3.1.-.-
SOURCE: Curation
DGR: null
DGR_ERROR: null
KEGG: null
METACYC: null
BIGG: null
IMO1056: null
KEGG_PATHWAY: null
METACYC_PATHWAY: null
MODELSEED_PATHWAY: null
REFERENCES: null

426. Lipid A GlcNII C3-prime palmitoyltransferase (PG, outer leaflet of ourter membrane)
   Phosphatidylglycerol dihexadecanoyl [periplasm] + Pseudomonas aeruginosa LPS - glycoform1||modified Lipid A|GlcNI-C2-C12:0-secondary-C12:0(2-OH)|GlcNI-C3-C10:0|GlcNII-C2prime-C12:0-secondary-C12:0|GlcNII-C3prime-C10:0|GlcNII-C1prime-AraN [extracellular] -> 2-Acyl-sn-glycero-3-phosphoglycerol hexadecanoyl [periplasm] + Pseudomonas aeruginosa LPS - glycoform1||modified Lipid A|GlcNI-C2-C12:0-secondary-C12:0(2-OH)|GlcNI-C3-C10:0|GlcNII-C2prime-C12:0-secondary-C12:0|GlcNII-C3prime-C10:0-secondary-C16:0|GlcNII-C1prime-AraN [extracellular]
   Genes: PA1343
   Note: PROTEIN_ASSOCIATION: PagP
PROTEIN_CLASS: 2.3.1.-
SOURCE: Curation
DGR: null
DGR_ERROR: null
KEGG: null
METACYC: null
BIGG: null
IMO1056: null
KEGG_PATHWAY: null
METACYC_PATHWAY: null
MODELSEED_PATHWAY: null
REFERENCES: null

427. Lipid A GlcNII C3-prime palmitoyltransferase (PC, outer leaflet of ourter membrane)
   Pseudomonas aeruginosa LPS - glycoform1||modified Lipid A|GlcNI-C2-C12:0-secondary-C12:0(2-OH)|GlcNI-C3-C10:0|GlcNII-C2prime-C12:0-secondary-C12:0|GlcNII-C3prime-C10:0|GlcNII-C1prime-AraN [extracellular] + 1,2-Dihexadecanoyl-sn-glycero-3-phosphocholine [periplasm] -> Pseudomonas aeruginosa LPS - glycoform1||modified Lipid A|GlcNI-C2-C12:0-secondary-C12:0(2-OH)|GlcNI-C3-C10:0|GlcNII-C2prime-C12:0-secondary-C12:0|GlcNII-C3prime-C10:0-secondary-C16:0|GlcNII-C1prime-AraN [extracellular] + 2-Acyl-sn-glycero-3-phosphocholine hexadecanoyl [periplasm]
   Genes: PA1343
   Note: PROTEIN_ASSOCIATION: PagP
PROTEIN_CLASS: 2.3.1.-
SOURCE: Curation
DGR: null
DGR_ERROR: null
KEGG: null
METACYC: null
BIGG: null
IMO1056: null
KEGG_PATHWAY: null
METACYC_PATHWAY: null
MODELSEED_PATHWAY: null
REFERENCES: null

428. Lipid A GlcNII C3-prime palmitoyltransferase (PE, outer leaflet of ourter membrane)
   phosphatidylethanolamine dihexadecanoyl [periplasm] + Pseudomonas aeruginosa LPS - glycoform1||modified Lipid A|GlcNI-C2-C12:0-secondary-C12:0|GlcNI-C3-C10:0|GlcNII-C2prime-C12:0-secondary-C12:0|GlcNII-C3prime-C10:0|no AraN [extracellular] -> 2-Acyl-sn-glycero-3-phosphoethanolamine (n-C16:0) [periplasm] + Pseudomonas aeruginosa LPS - glycoform1||modified Lipid A|GlcNI-C2-C12:0-secondary-C12:0|GlcNI-C3-C10:0|GlcNII-C2prime-C12:0-secondary-C12:0|GlcNII-C3prime-C10:0-secondary-C16:0|no AraN [extracellular]
   Genes: PA1343
   Note: PROTEIN_ASSOCIATION: PagP
PROTEIN_CLASS: 2.3.1.-
SOURCE: Curation
DGR: null
DGR_ERROR: null
KEGG: null
METACYC: null
BIGG: null
IMO1056: null
KEGG_PATHWAY: null
METACYC_PATHWAY: null
MODELSEED_PATHWAY: null
REFERENCES: null

Subsystem: Lipopolysaccharide biosynthesis